Peptide metabolism in Klebsiella pneumoniae VAKPC280
Subsystem of AGORA2 Klebsiella pneumoniae VAKPC280, a genome-scale metabolic model of Klebsiella pneumoniae VAKPC280, version 2.01. It holds 18 reactions and 9 genes.
Reactions are grouped by the subsystem they have in other AGORA2 strains.

1. Hydrolysis of L-alanyl-L-aspartate (ALAASP1c), EC 3.4.11.23
   L-alanyl-L-aspartate + Water ⇌ L-alanine + L-aspartate  (cytoplasm)
   Genes: HK41_RS22400 or WP_002904806.1 or HK41_RS25310 or HK41_RS09485 or HK41_RS03690 or HK41_RS24250 or HK41_RS03985 or WP_002913953.1 or HK41_RS02885 or HK41_RS03985
   MetaNetX MNXR63966

2. Hydrolysis of L-alanyl-L-glutamine (ALAGLN1c), EC 3.4.11.23
   L-alanyl-L-glutamine + Water ⇌ L-alanine + L-glutamine  (cytoplasm)
   Genes: WP_002904806.1 or HK41_RS25310 or HK41_RS22400 or HK41_RS09485 or HK41_RS03690 or HK41_RS24250 or HK41_RS03985 or WP_002913953.1 or HK41_RS02885 or HK41_RS03985
   MetaNetX MNXR63967

3. Hydrolysis of L-alanyl-L-glutamate (ALAGLU1c), EC 3.4.11.23
   L-alanyl-L-glutamate + Water ⇌ L-alanine + L-glutamate  (cytoplasm)
   Genes: HK41_RS25310 or WP_002904806.1 or HK41_RS22400 or HK41_RS09485 or HK41_RS03690 or HK41_RS24250 or HK41_RS03985 or WP_002913953.1 or HK41_RS02885 or HK41_RS03985
   MetaNetX MNXR46338

4. Hydrolysis of L-alanylglycine (ALAGLY1c), EC 3.4.11.23
   L-alanylglycine + Water ⇌ L-alanine + Glycine  (cytoplasm)
   Genes: HK41_RS25310 or WP_002904806.1 or HK41_RS22400 or HK41_RS09485 or HK41_RS03690 or HK41_RS24250 or HK41_RS03985 or HK41_RS02885 or WP_002913953.1 or HK41_RS03985
   MetaNetX MNXR63968

5. Hydrolysis of L-alanyl-L-histidine (ALAHIS1c), EC 3.4.11.23
   L-alanyl-L-histidine + Water ⇌ L-alanine + L-histidine  (cytoplasm)
   Genes: HK41_RS22400 or WP_002904806.1 or HK41_RS25310 or HK41_RS09485 or HK41_RS03690 or HK41_RS24250 or HK41_RS03985 or WP_002913953.1 or HK41_RS02885 or HK41_RS03985
   MetaNetX MNXR63969

6. Hydrolysis of L-alanyl-L-leucine (ALALEU1c), EC 3.4.11.23
   L-alanyl-L-leucine + Water ⇌ L-alanine + L-leucine  (cytoplasm)
   Genes: WP_002904806.1 or HK41_RS25310 or HK41_RS22400 or HK41_RS09485 or HK41_RS03690 or HK41_RS24250 or HK41_RS03985 or WP_002913953.1 or HK41_RS02885 or HK41_RS03985
   MetaNetX MNXR14387

7. Hydrolysis of L-alanyl-L-threonine (ALATHR1c), EC 3.4.11.23
   L-alanyl-L-threonine + Water ⇌ L-alanine + L-threonine  (cytoplasm)
   Genes: HK41_RS22400 or WP_002904806.1 or HK41_RS25310 or HK41_RS09485 or HK41_RS03690 or HK41_RS24250 or HK41_RS03985 or WP_002913953.1 or HK41_RS02885 or HK41_RS03985
   MetaNetX MNXR80879

8. Hydrolysis of L-methionyl-L-alanine (METALA1c), EC 3.4.11.23
   Water + L-methionyl-L-alanine ⇌ L-alanine + L-methionine  (cytoplasm)
   Genes: WP_002904806.1 or HK41_RS25310 or HK41_RS22400 or HK41_RS09485 or HK41_RS03690 or HK41_RS24250 or HK41_RS03985 or HK41_RS02885 or WP_002913953.1 or HK41_RS03985
   MetaNetX MNXR80876

9. Hydrolysis of Glycyl-L-methionine (GLYMET1c), EC 3.4.11.23
   Glycyl-L-methionine + Water ⇌ Glycine + L-methionine  (cytoplasm)
   Genes: HK41_RS25310 or WP_002904806.1 or HK41_RS22400 or HK41_RS09485 or HK41_RS03690 or HK41_RS24250 or HK41_RS03985 or HK41_RS02885 or WP_002913953.1 or HK41_RS03985
   MetaNetX MNXR63965

10. Hydrolysis of Glycyl-L-asparagine (GLYASN1c), EC 3.4.11.23
   Glycyl-L-asparagine + Water ⇌ L-asparagine + Glycine  (cytoplasm)
   Genes: WP_002904806.1 or HK41_RS25310 or HK41_RS22400 or HK41_RS09485 or HK41_RS03690 or HK41_RS24250 or HK41_RS03985 or WP_002913953.1 or HK41_RS02885 or HK41_RS03985
   MetaNetX MNXR63971

11. Hydrolysis of Glycyl-L-aspartate (GLYASP1c), EC 3.4.11.23
   Glycyl-L-aspartate + Water ⇌ L-aspartate + Glycine  (cytoplasm)
   Genes: HK41_RS25310 or WP_002904806.1 or HK41_RS22400 or HK41_RS09485 or HK41_RS03690 or HK41_RS24250 or HK41_RS03985 or HK41_RS02885 or WP_002913953.1 or HK41_RS03985
   MetaNetX MNXR63975

12. Hydrolysis of Glycyl-L-glutamine (GLYGLN1c), EC 3.4.11.23
   Glycyl-L-glutamine + Water ⇌ L-glutamine + Glycine  (cytoplasm)
   Genes: HK41_RS22400 or WP_002904806.1 or HK41_RS25310 or HK41_RS09485 or HK41_RS03690 or HK41_RS24250 or HK41_RS03985 or WP_002913953.1 or HK41_RS02885 or HK41_RS03985
   MetaNetX MNXR63972

13. Hydrolysis of Glycyl-L-glutamate (GLYGLU1c), EC 3.4.11.23
   Glycyl-L-glutamate + Water ⇌ L-glutamate + Glycine  (cytoplasm)
   Genes: HK41_RS22400 or HK41_RS25310 or WP_002904806.1 or HK41_RS09485 or HK41_RS03690 or HK41_RS24250 or HK41_RS03985 or WP_002913953.1 or HK41_RS02885 or HK41_RS03985
   MetaNetX MNXR63973

14. Hydrolysis of Glycylleucine (GLYLEUHYDROc), EC 3.4.11.2
   Glycylleucine + Water ⇌ Glycine + L-leucine  (cytoplasm)
   Genes: HK41_RS22400 or WP_002904806.1 or HK41_RS25310 or HK41_RS09485 or HK41_RS03690 or HK41_RS24250 or HK41_RS03985 or WP_002913953.1 or HK41_RS02885 or HK41_RS03985
   MetaNetX MNXR100349

15. Hydrolysis of Glycylphenylalanine (GLYPHEHYc), EC 3.4.11.2
   Glycylphenylalanine + Water ⇌ Glycine + L-phenylalanine  (cytoplasm)
   Genes: HK41_RS22400 or HK41_RS25310 or WP_002904806.1 or HK41_RS09485 or HK41_RS03690 or HK41_RS24250 or HK41_RS03985 or WP_002913953.1 or HK41_RS02885 or HK41_RS03985
   MetaNetX MNXR100357

16. Hydrolysis of Prolylglycine (GLYPROPRO1c), EC 3.4.13.18
   Glycylproline + Water ⇌ Glycine + L-proline  (cytoplasm)
   Genes: HK41_RS22400 or WP_002904806.1 or HK41_RS25310 or HK41_RS09485 or HK41_RS03690 or HK41_RS24250 or HK41_RS03985 or WP_002913953.1 or HK41_RS02885 or HK41_RS03985
   MetaNetX MNXR100360

17. Hydrolysis of Glycyl-L-tyrosine (GLYTYR1c), EC 3.4.11.23
   Glycyl-L-tyrosine + Water ⇌ Glycine + L-tyrosine  (cytoplasm)
   Genes: WP_002904806.1 or HK41_RS25310 or HK41_RS22400 or HK41_RS09485 or HK41_RS03690 or HK41_RS24250 or HK41_RS03985 or HK41_RS02885 or WP_002913953.1 or HK41_RS03985
   MetaNetX MNXR29607

18. Gly-Cys aminopeptidase (AMPTASEGC)
   Gly-Cys + Water → L-cysteine + Glycine  (cytoplasm)
   Genes: HK41_RS22400 or HK41_RS25310 or WP_002904806.1 or HK41_RS09485 or HK41_RS03690 or HK41_RS24250 or HK41_RS03985 or HK41_RS02885 or WP_002913953.1 or HK41_RS03985
   MetaNetX MNXR29604